De Novo Triacylglycerol Biosynthesis TG(18:0/14:0/18:2(9Z,12Z)) (PW133455)

Organism: Mus musculus
Category: Metabolic
Propagated by homology from PW016918

Summary:
A triglyceride (TG, triacylglycerol, TAG, or triacylglyceride) is an ester derived from glycerol and three fatty acids. Triglycerides are the main constituents of body fat in humans and other animals, as well as vegetable fat. They are also present in the blood to enable the bidirectional transference of adipose fat and blood glucose from the liver, and are a major component of human skin oils. (Wikipedia) De novo biosynthesis of triglycerides is also known as the phosphatidic acid pathway, and it is mainly associated with the liver and adipose tissue. All membrane-localized enzymes are coloured dark green in the image. First, dihydroxyacetone phosphate (or glycerone phosphate) from glycolysis is used by the cytosolic enzyme glycerol-3-phosphate dehydrogenase [NAD(+)] to synthesize sn-glycerol 3-phosphate. Second, the mitochondrial outer membrane enzyme glycerol-3-phosphate acyltransferase esterifies an acyl-group to the sn-1 position of sn-glycerol 3-phosphate to form 1-acyl-sn-glycerol 3-phosphate (lysophosphatidic acid or LPA). The next three steps are localized to the endoplasmic reticulum membrane. The enzyme 1-acyl-sn-glycerol-3-phosphate acyltransferase converts LPA into phosphatidic acid (1,2-diacyl-sn-glycerol 3-phosphate) by esterifying an acyl-group to the sn-2 position of the glycerol backbone. Next, magnesium-dependent phosphatidate phosphatase catalyzes the conversion of phosphatidic acid into diacylglycerol. Last, the enzyme diacylglycerol O-acyltransferase synthesizes triacylglycerol from diacylglycerol and a fatty acyl-CoA.

Reactions among these elements:
1. Dihydroxyacetone phosphate + NADH => Glycerol 3-phosphate + NAD; catalysed by Glycerol-3-phosphate dehydrogenase [NAD(+)], cytoplasmic (Gpd1)
2. Stearoyl-CoA + Glycerol 3-phosphate => Coenzyme A + LysoPA(18:0/0:0); catalysed by Glycerol-3-phosphate acyltransferase (Gpam), glycerol-3-phosphate acyltransferase
3. LysoPA(18:0/0:0) + Tetradecanoyl-CoA  => Coenzyme A + PA(18:0/14:0); catalysed by 1-Acyl-sn-glycerol-3-phosphate acyltransferase
4. PA(18:0/14:0) + Water => DG(18:0/14:0/0:0) + Phosphate; catalysed by Phosphatidate phosphatase
5. DG(18:0/14:0/0:0) + Linoleoyl-CoA => TG(18:0/14:0/18:2(9Z,12Z))[iso6] + Coenzyme A; catalysed by Diacylglycerol O-acyltransferase

Proteins:
Glycerol-3-phosphate dehydrogenase [NAD(+)], cytoplasmic (Gpd1, P13707)

Metabolites:
Coenzyme A; DG(18:0/14:0/0:0); Dihydroxyacetone phosphate; Glycerol 3-phosphate; Hydrogen Ion; Linoleoyl-CoA; LysoPA(18:0/0:0); NAD; NADH; PA(18:0/14:0); Phosphate; Stearoyl-CoA; Tetradecanoyl-CoA ; TG(18:0/14:0/18:2(9Z,12Z))[iso6]; Water